Glycine, serine and threonine metabolism in Rhizobium leguminosarum
Subsystem of Rhizobium_leguminosarum_2A1_SEED_model (elenagasl/regolith-fertilization-models), a genome-scale metabolic model of Rhizobium leguminosarum. It holds 33 reactions and 73 genes.
The model file names no subsystems; reactions are grouped by the subsystem or pathway that their identifiers have in BiGG, VMH, KEGG or MetaCyc, so a group may be only a fragment of its pathway.

1. ATP:L-aspartate 4-phosphotransferase, EC 2.7.2.4
   ATP + L-Aspartate <=> ADP + 4-Phospho-L-aspartate  (cytosol_0)
   Genes: fig|384.1066.peg.822

2. L-Aspartate-4-semialdehyde:NADP+ oxidoreductase (phosphorylating), EC 1.2.1.11
   NADPH + H+ + 4-Phospho-L-aspartate => NADP + Phosphate + L-Aspartate4-semialdehyde  (cytosol_0)
   Genes: (fig|384.1066.peg.1280 or fig|384.1066.peg.6700) or (fig|384.1066.peg.6700 or fig|384.1066.peg.1280)

3. L-Homoserine:NAD+ oxidoreductase, EC 1.1.1.3
   NAD + L-Homoserine <=> NADH + H+ + L-Aspartate4-semialdehyde  (cytosol_0)
   Genes: (fig|384.1066.peg.6903 or fig|384.1066.peg.3693) or (fig|384.1066.peg.3693 or fig|384.1066.peg.6903)

4. L-Homoserine:NADP+ oxidoreductase, EC 1.1.1.3
   NADP + L-Homoserine <=> NADPH + H+ + L-Aspartate4-semialdehyde  (cytosol_0)
   Genes: (fig|384.1066.peg.3693 or fig|384.1066.peg.6903) or (fig|384.1066.peg.3693 or fig|384.1066.peg.6903)

5. ATP:(R)-glycerate 3-phosphotransferase, EC 2.7.1.31
   ATP + Glycerate <=> ADP + H+ + 3-Phosphoglycerate  (cytosol_0)
   Genes: fig|384.1066.peg.3580 or fig|384.1066.peg.6323 or fig|384.1066.peg.1286

6. 3-Phospho-D-glycerate:NAD+ 2-oxidoreductase, EC 1.1.1.95
   NAD + 3-Phosphoglycerate <=> NADH + H+ + 3-Phosphonooxypyruvate  (cytosol_0)
   Genes: fig|384.1066.peg.6019 or fig|384.1066.peg.5816 or fig|384.1066.peg.1520 or fig|384.1066.peg.7776 or fig|384.1066.peg.6450 or fig|384.1066.peg.235 or fig|384.1066.peg.8082 or fig|384.1066.peg.7286 or fig|384.1066.peg.1393 or fig|384.1066.peg.7336 or fig|384.1066.peg.48

7. 3-Phosphoserine:2-oxoglutarate aminotransferase, EC 2.6.1.52
   2-Oxoglutarate + phosphoserine <=> L-Glutamate + 3-Phosphonooxypyruvate  (cytosol_0)
   Genes: fig|384.1066.peg.5817 or fig|384.1066.peg.6450

8. Sarcosine:oxygen oxidoreductase (demethylating), EC 1.5.3.1
   H2O + O2 + Sarcosine => H2O2 + Glycine + Formaldehyde  (cytosol_0)
   Genes: (fig|384.1066.peg.6000 or fig|384.1066.peg.729 or fig|384.1066.peg.6461 or fig|384.1066.peg.6194) and (fig|384.1066.peg.5997 or fig|384.1066.peg.6196 or fig|384.1066.peg.727)

9. 5,10-Methylenetetrahydrofolate:glycine hydroxymethyltransferase, EC 2.1.2.1
   H2O + Glycine + 5-10-Methylenetetrahydrofolate <=> L-Serine + Tetrahydrofolate  (cytosol_0)
   Genes: fig|384.1066.peg.3213 or fig|384.1066.peg.6198

10. L-serine ammonia-lyase, EC 4.2.1.13, 4.3.1.17, 4.3.1.19
   L-Serine => NH3 + Pyruvate  (cytosol_0)
   Genes: fig|384.1066.peg.4137 and fig|384.1066.peg.4137

11. L serine hydro lyase adding hydrogen sulfide L cysteine forming, EC 4.2.1.22
   L-Serine + H+ + H2S <=> H2O + L-Cysteine  (cytosol_0)
   Genes: fig|384.1066.peg.3551

12. L serine hydro lyase adding 1 C indol 3 ylglycerol 3 phosphate L tryptophan and glyceraldehyde 3 phosphate forming, EC 4.2.1.20
   L-Serine + Indoleglycerol phosphate => H2O + L-Tryptophan + Glyceraldehyde3-phosphate  (cytosol_0)
   Genes: (fig|384.1066.peg.1332 and fig|384.1066.peg.1333) or fig|384.1066.peg.3207

13. S aminomethyldihydrolipoylprotein 6S tetrahydrofolate aminomethyltransferase ammonia forming, EC 2.1.2.10
   Tetrahydrofolate + S-Aminomethyldihydrolipoylprotein => NH3 + 5-10-Methylenetetrahydrofolate + Dihydrolipolprotein  (cytosol_0)
   Genes: (fig|384.1066.peg.4170 and fig|384.1066.peg.4169) or fig|384.1066.peg.3186

14. dihydrolipoylprotein:NAD+ oxidoreductase, EC 1.8.1.4
   NAD + Dihydrolipolprotein <=> NADH + H+ + Lipoylprotein  (cytosol_0)
   Genes: (fig|384.1066.peg.4171 and fig|384.1066.peg.4170) or (fig|384.1066.peg.4170 and unknown genes

15. glycine lipoylprotein oxidoreductase decarboxylating and acceptor aminomethylating, EC 1.4.4.2
   Glycine + H+ + Lipoylprotein => CO2 + S-Aminomethyldihydrolipoylprotein  (cytosol_0)
   Genes: fig|384.1066.peg.4171

16. glycine oxygen oxidoreductase deaminating, EC 1.4.3.19, 1.4.3.2, 1.4.3.3
   H2O + O2 + Glycine => NH3 + H2O2 + Glyoxalate  (cytosol_0)
   Genes: fig|384.1066.peg.6731 or fig|384.1066.peg.7155 or fig|384.1066.peg.5451

17. L-Arginine:glycine amidinotransferase, EC 2.1.4.1
   Glycine + L-Arginine <=> Ornithine + Glycocyamine  (cytosol_0)
   Genes: fig|384.1066.peg.6083

18. Succinyl-CoA:glycine C-succinyl-transferase(decarboxylating), EC 2.3.1.37
   Glycine + H+ + Succinyl-CoA => CoA + CO2 + 5-Aminolevulinate  (cytosol_0)
   Genes: fig|384.1066.peg.930

19. L threonine acetaldehyde lyase glycine forming, EC 4.1.2.5
   L-Threonine <=> Glycine + Acetaldehyde  (cytosol_0)
   Genes: fig|384.1066.peg.5951

20. Acetyl CoA glycine C acetyltransferase, EC 2.3.1.29
   Acetyl-CoA + Glycine <=> CoA + L-2-Amino-acetoacetate  (cytosol_0)
   Genes: fig|384.1066.peg.5136

21. L-Threonine:NAD+ oxidoreductase, EC 1.1.1.103
   NAD + L-Threonine <=> NADH + H+ + L-2-Amino-acetoacetate  (cytosol_0)
   Genes: fig|384.1066.peg.5135 or fig|384.1066.peg.5135

22. Aminoacetone:oxygen oxidoreductase(deaminating)(flavin-containing), EC 1.4.3.21, 1.4.3.4
   H2O + O2 + Aminoacetone => NH3 + H2O2 + 2-Oxopropanal  (cytosol_0)
   Genes: fig|384.1066.peg.4703

23. D-Glycerate:NADP+ 2-oxidoreductase, EC 1.1.1.79, 1.1.1.81
   NADP + Glycerate <=> NADPH + H+ + Hydroxypyruvate  (cytosol_0)
   Genes: (fig|384.1066.peg.1469 or fig|384.1066.peg.6284) or (fig|384.1066.peg.6284 or fig|384.1066.peg.1469)

24. D Glycerate NAD plus 2 oxidoreductase, EC 1.1.1.26, 1.1.1.29, 1.1.1.81
   NAD + Glycerate <=> NADH + H+ + Hydroxypyruvate  (cytosol_0)
   Genes: (fig|384.1066.peg.1469 or fig|384.1066.peg.6284) or fig|384.1066.peg.1469 or (fig|384.1066.peg.6284 or fig|384.1066.peg.1469)

25. ATP:L-homoserine O-phosphotransferase, EC 2.7.1.39
   ATP + L-Homoserine <=> ADP + H+ + O-Phospho-L-homoserine  (cytosol_0)
   Genes: fig|384.1066.peg.2680 or fig|384.1066.peg.708 or fig|384.1066.peg.2704 or fig|384.1066.peg.2507 or fig|384.1066.peg.6919

26. O phospho L homoserine phosphate lyase adding waterL threonine forming, EC 4.2.3.1, 4.2.99.2
   H2O + O-Phospho-L-homoserine => Phosphate + L-Threonine  (cytosol_0)
   Genes: fig|384.1066.peg.2542

27. L threonine ammonia lyase 2 oxobutanoate forming, EC 4.3.1.19
   L-Threonine => NH3 + 2-Oxobutyrate  (cytosol_0)
   Genes: fig|384.1066.peg.3528

28. O phospho L serine phosphohydrolase, EC 3.1.3.3
   H2O + phosphoserine => Phosphate + L-Serine  (cytosol_0)
   Genes: fig|384.1066.peg.4945

29. rxn12191, EC 1.1.1.-, 1.1.1.1
   NADP + Choline <=> NADPH + H+ + Betaine aldehyde  (cytosol_0)
   Genes: fig|384.1066.peg.5596 or fig|384.1066.peg.3596 or fig|384.1066.peg.7744 or fig|384.1066.peg.2867 or fig|384.1066.peg.6929 or fig|384.1066.peg.7302 or fig|384.1066.peg.4903 or fig|384.1066.peg.2868 or fig|384.1066.peg.8107 or fig|384.1066.peg.4438 or fig|384.1066.peg.5045 or fig|384.1066.peg.7755 or fig|384.1066.peg.6865

30. p-cumic alcohol:NAD+ oxidoreductase, EC 1.2.1.8
   H2O + NAD + Betaine aldehyde => NADH + 2 H+ + BET  (cytosol_0)
   Genes: fig|384.1066.peg.2799

31. p-Cumic alcohol:NADP+ oxidoreductase, EC 1.2.1.8
   H2O + NADP + Betaine aldehyde => NADPH + 2 H+ + BET  (cytosol_0)
   Genes: fig|384.1066.peg.2799

32. choline dehydrogenase, EC 1.1.1.1
   NAD + Choline <=> NADH + H+ + Betaine aldehyde  (cytosol_0)
   Genes: fig|384.1066.peg.2798 or (fig|384.1066.peg.5045 or fig|384.1066.peg.7755 or fig|384.1066.peg.6865 or fig|384.1066.peg.4438 or fig|384.1066.peg.8107 or fig|384.1066.peg.4903 or fig|384.1066.peg.2868 or fig|384.1066.peg.6929 or fig|384.1066.peg.7302 or fig|384.1066.peg.7744 or fig|384.1066.peg.2867 or fig|384.1066.peg.5596 or fig|384.1066.peg.3596)

33. L-2,4-diaminobutanoate carboxy-lyase, EC 4.1.1.86
   H+ + L-2,4-Diaminobutyrate <=> CO2 + 1,3-Propanediamine  (cytosol_0)
   Genes: fig|384.1066.peg.2467